Polyprenyl Metabolism in Marmoricola scoriae DSM 22127
Subsystem of EMBL GEMs Marmoricola scoriae DSM 22127, a genome-scale metabolic model of Marmoricola scoriae DSM 22127. It holds 5 reactions and 2 genes.
The model file names no subsystems; reactions are grouped by the subsystem or pathway that their identifiers have in BiGG, VMH, KEGG or MetaCyc, so a group may be only a fragment of its pathway.

1. DCPDPS
   Farnesyl diphosphate + 7 Isopentenyl diphosphate → 7 Diphosphate + (E,E,E,E,E,E,E,Z,Z) Decaprenyl diphosphate  (cytosol)

2. UDPDPS2
   Isopentenyl diphosphate + (E,E,E,E,E,E,E,Z,Z) Decaprenyl diphosphate → Diphosphate + Undecaprenyl diphosphate  (cytosol)
   Genes: WP_091727796.1

3. Decaprenyl synthase, EC 2.5.1.91
   Farnesyl diphosphate + 7 Isopentenyl diphosphate → 7 Diphosphate + All trans Decaprenyl diphosphate  (cytosol)

4. Undecaprenyl-diphosphate synthase
   Isopentenyl diphosphate + All trans Decaprenyl diphosphate → Diphosphate + Undecaprenyl diphosphate  (cytosol)
   Genes: WP_091727796.1

5. 2C-methyl-D-erythritol 2,4 cyclodiphosphate dehydratase
   2-C-methyl-D-erythritol 2,4-cyclodiphosphate + H+ → 1-hydroxy-2-methyl-2-(E)-butenyl 4-diphosphate + H2O  (cytosol)
   Genes: WP_091724923.1

Genes: WP_091724923.1, WP_091727796.1